alliin metabolism in an organism or community that the file does not name
Subsystem of soybeangeorge (diCenzo-Lab/011_2023_Soybean_FBA), a genome-scale metabolic model of an organism or community that the file does not name. It holds 5 reactions and 6 genes.
The model file names no subsystems; reactions are grouped by the subsystem or pathway that their identifiers have in BiGG, VMH, KEGG or MetaCyc, so a group may be only a fragment of its pathway.

1. RXN-8898 (R_RXN-8898_c)
   alliin => H+ + 2-aminoprop-2-enoate + allylsulfenate  (cytosol)
   Genes: GN7V-45560 or GN7V-43137 or GN7V-63120 or GN7V-63225 or GN7V-50573 or GN7V-59524

2. 2-Aminoacrylate aminohydrolase (R_RXN-8899_c)
   H+ + H2O + 2-aminoprop-2-enoate => pyruvate + ammonium  (cytosol)

3. RXN-8900 (R_RXN-8900_c)
   2 allylsulfenate => H2O + allicin  (cytosol)

4. RXN-8901 (R_RXN-8901_c)
   allicin => allylsulfenate + thioacrolein  (cytosol)

5. RXN-8902 (R_RXN-8902_c)
   4 thioacrolein => 2-vinyl-[4H]-1,3-dithin + 3-vinyl-[4H]-1,2-dithin  (cytosol)